Phospholipid Biosynthesis CL(15:0cycw5/15:0cycw5/19:0cycw7/15:0cycw5) (SMP0001104, PW001088)

Organism: Escherichia coli
Category: Metabolite Pathway / Metabolic

Description:
Phospholipids are membrane components in E. coli. The major phospholipids of E. coli are phosphatidylethanolamine, phosphatidylglycerol, and cardiolipin. All phospholipids contain sn-glycerol-3-phosphate esterified with fatty acids at the sn-1 and sn-2 positions. The reaction starts from a glycerone phosphate (dihydroxyacetone phosphate) produced in glycolysis. The glycerone phosphate is transformed into an sn-glycerol 3-phosphate (glycerol 3 phosphate) by NADPH-driven glycerol-3-phosphate dehydrogenase. sn-Glycerol 3-phosphate is transformed to a 1-acyl-sn-glycerol 3-phosphate (lysophosphatidic acid). This can be achieved by an sn-glycerol-3-phosphate acyltransferase that interacts either with a long-chain acyl-CoA or with an acyl-[acp]. The 1-acyl-sn-glycerol 3-phosphate is transformed into a 1,2-diacyl-sn-glycerol 3-phosphate (phosphatidic acid) through a 1-acylglycerol-3-phosphate O-acyltransferase. This compound is then converted into a CPD-diacylglycerol through a CTP phosphatidate cytididyltransferase. CPD-diacylglycerol can be transformed either into an L-1-phosphatidylserine or an L-1-phosphatidylglycerol-phosphate through a phosphatidylserine synthase or a phosphatidylglycerophosphate synthase, respectively. The L-1-phosphatidylserine transforms into L-1-phosphatidylethanolamine through a phosphatidylserine decarboxylase. On the other hand, L-1-phosphatidylglycerol-phosphate gets transformed into an L-1-phosphatidyl-glycerol through a phosphatidylglycerophosphatase. These 2 products combine to produce a cardiolipin and an ethanolamine. The L-1 phosphatidyl-glycerol can also interact with cardiolipin synthase resulting in a glycerol and a cardiolipin.

Reactions:
1. Water + 2 PGP(15:0cyclo/19:iso) => 2 PG(15:0cyclo/19:iso) + Phosphate; enzyme: phosphatidylglycerophosphatase (pgpB, pgpA)
2. Dihydroxyacetone phosphate + Hydrogen Ion + NADPH => NADP + Glycerol 3-phosphate; enzyme: glycerol-3-phosphate dehydrogenase (aerobic) (gpsA); EC 1.1.1.94
3. Acyl carrier protein (acpP) + Glycerol 3-phosphate => Acyl carrier protein (acpP) + LPA(18:1(9Z)/0:0); enzyme: Glycerol-3-phosphate acyltransferase (plsB)
4. LPA(18:1(9Z)/0:0) + Stearoyl-CoA => Coenzyme A + DG(19:1(9Z)/18:1(9Z)/0:0); enzyme: 1-acyl-sn-glycerol-3-phosphate acyltransferase (plsC)
5. Cytidine triphosphate + Hydrogen Ion + DG(19:1(9Z)/18:1(9Z)/0:0) => CDP-DG(19:1(9Z)/18:1(9Z)) + Pyrophosphate; enzyme: Phosphatidate cytidylyltransferase (cdsA)
6. CDP-DG(19:1(9Z)/18:1(9Z)) + Glycerol 3-phosphate => Cytidine monophosphate + Hydrogen Ion + PGP(18:1(9Z)/18:1(9Z)); enzyme: CDP-diacylglycerol--glycerol-3-phosphate 3-phosphatidyltransferase (pgsA)
7. CDP-DG(19:1(9Z)/18:1(9Z)) + L-Serine => Cytidine monophosphate + Hydrogen Ion + PS(19:iso/18:1(9Z)); enzyme: CDP-diacylglycerol--serine O-phosphatidyltransferase (pssA)
8. Acyl carrier protein (acpP) + LPA(18:1(9Z)/0:0) => Acyl carrier protein (acpP) + DG(19:1(9Z)/18:1(9Z)/0:0); enzyme: 1-acyl-sn-glycerol-3-phosphate acyltransferase (plsC)
9. Octadecenoyl-CoA (N-C18:1CoA) + Glycerol 3-phosphate => Coenzyme A + LPA(18:1(9Z)/0:0); enzyme: Glycerol-3-phosphate acyltransferase (plsB)
10. Hydrogen Ion + PS(16:0/14:1(9Z)) => Carbon dioxide + PE(15:0/15:0); enzyme: Phosphatidylserine decarboxylase proenzyme (psd)
11. PG(15:0cyclo/19:iso) + PE(15:0/15:0) => Ethanolamine + CL(15:0cyclo/15:0cyclo/19:0cycv8c/15:0cyclo); enzyme: cardiolipin synthase c (clsC)

Linked pathways:
glycolysis and pyruvate dehydrogenase (SMP00807)

Proteins:
1-acyl-sn-glycerol-3-phosphate acyltransferase (plsC, P26647); Glycerol-3-phosphate dehydrogenase [NAD(P)+] (gpsA, P0A6S7); Phosphatidylglycerophosphatase A (pgpA, P18200); CDP-diacylglycerol--serine O-phosphatidyltransferase (pssA, P23830); Acyl carrier protein (acpP, P0A6A8); Glycerol-3-phosphate acyltransferase (plsB, P0A7A7); CDP-diacylglycerol--glycerol-3-phosphate 3-phosphatidyltransferase (pgsA, P0ABF8); cardiolipin synthase c (clsC, P75919); Phosphatidate cytidylyltransferase (cdsA, P0ABG1); Phosphatidylserine decarboxylase proenzyme (psd, P0A8K1); Phosphatidylglycerophosphatase B (pgpB, P0A924)

Metabolites:
CDP-DG(19:1(9Z)/18:1(9Z)); CL(15:0cyclo/15:0cyclo/19:0cycv8c/15:0cyclo); Carbon dioxide; Coenzyme A; Cytidine monophosphate; Cytidine triphosphate; DG(19:1(9Z)/18:1(9Z)/0:0); Dihydroxyacetone phosphate; Ethanolamine; Glycerol 3-phosphate; Hydrogen Ion; L-Serine; LPA(18:1(9Z)/0:0); NADP; NADPH; Octadecenoyl-CoA (N-C18:1CoA); PE(15:0/15:0); PG(15:0cyclo/19:iso); PGP(15:0cyclo/19:iso); PGP(18:1(9Z)/18:1(9Z)); PS(16:0/14:1(9Z)); PS(19:iso/18:1(9Z)); Phosphate; Pyrophosphate; Stearoyl-CoA; Water

References:
PMID 26443744, PMID 8041620, PMID 9278503, PMID 16738553, PMID 10074094, PMID 6251087, PMID 6997313, PMID 1557036, PMID 2995358, PMID 2002065, PMID 9205837, PMID 3042771, PMID 7610040, PMID 3003065, PMID 8195097, PMID 9097040, PMID 2846511, PMID 8940025